Generated by homology with MetaCyc database (JunGeng/Microbiota-D3): pentose phosphate pathway (oxidative branch) I
Organism: Streptococcus anginosus C238
3 reactions and 3 genes.

1. glucose-6-phosphate dehydrogenase;glucose-6-phosphate 1-dehydrogenase;NADP+-dependent glucose-6-phosphate dehydrogenase (GLU6PDEHYDROG-RXN), EC 1.1.1.49
   D-glucose-6-phosphate + NADP+ => 6-phospho D-glucono-1,5-lactone + NADPH + H+  (system)
   Genes: WP_003035033.1

2. 6-phosphogluconolactonase (6PGLUCONOLACT-RXN), EC 3.1.1.31
   6-phospho D-glucono-1,5-lactone + H2O => D-gluconate 6-phosphate + H+  (system)
   Genes: WP_003037390.1

3. 6-phosphogluconate dehydrogenase, decarboxylating;6-phosphogluconate dehydrogenase (decarboxylating) (RXN-9952), EC 1.1.1.44
   D-gluconate 6-phosphate + NADP+ => CO2 + NADPH + D-ribulose 5-phosphate  (system)
   Genes: WP_003038563.1